P.putidaF1_draft.xml (federatedcloud/DouglasMetabolicModels): Arginine and Proline Metabolism
Organism: an organism or community that the file does not name
24 reactions and 35 genes.

1. glutamate 5 semialdehyde dehydrogenase, EC 1.2.1.41
   L Glutamate 5 phosphate + H + Nicotinamide adenine dinucleotide phosphate reduced -> L Glutamate 5 semialdehyde + NADP+ + Phosphate  (cytosol)
   Genes: Pput_4686

2. Glycine betaine transport via ABC system periplasm
   ATP [cytosol] + H2O [cytosol] + Glycine betaine [periplasm] -> ADP [cytosol] + Glycine betaine [cytosol] + H [cytosol] + Phosphate [cytosol]
   Genes: (Pput_0314 and Pput_0315 and Pput_0316) or (Pput_0898 and Pput_0899 or Pput_0901 and Pput_0900)

3. ornithine cyclodeaminase, EC 4.3.1.12
   Ornithine -> Ammonium + L Proline  (cytosol)
   Genes: Pput_2526 or Pput_2240

4. Proline dehydrogenase, EC 1.5.99.8
   FAD + L Proline -> 1 Pyrroline 5 carboxylate + FADH2 + H  (cytosol)
   Genes: Pput_4819

5. 1 pyrroline 5 carboxylate dehydrogenase, EC 1.5.1.12
   1 Pyrroline 5 carboxylate + 2 H2O + NAD+ -> L Glutamate + H + Nicotinamide adenine dinucleotide reduced  (cytosol)
   Genes: Pput_4819

6. pyrroline 5 carboxylate reductase, EC 1.5.1.2
   1 Pyrroline 5 carboxylate + 2 H + Nicotinamide adenine dinucleotide phosphate reduced -> NADP+ + L Proline  (cytosol)
   Genes: Pput_4968

7. Prolyl tRNA synthetase, EC 6.1.1.15
   ATP + L Proline + tRNA Pro R -> AMP + Diphosphate + L Prolyl tRNA Pro  (cytosol)
   Genes: Pput_1234

8. L proline transport via ABC system periplasm
   ATP [cytosol] + H2O [cytosol] + L Proline [periplasm] -> ADP [cytosol] + H [cytosol] + Phosphate [cytosol] + L Proline [cytosol]
   Genes: (Pput_0314 and Pput_0315 and Pput_0316) or (Pput_2979 or ((Pput_4428 and Pput_4425 and Pput_4427) or (Pput_0898 and Pput_0899 or Pput_0901 and Pput_0900)))

9. L proline transport in via proton symport periplam
   H [periplasm] + L Proline [periplasm] -> H [cytosol] + L Proline [cytosol]
   Genes: Pput_2777 or Pput_4905

10. NaProline L symporter periplasm
   Sodium [periplasm] + L Proline [periplasm] -> Sodium [cytosol] + L Proline [cytosol]
   Genes: Pput_4818

11. Arginine Deiminase, EC 3.5.3.6
   L Arginine + H2O -> L Citrulline + Ammonium  (cytosol)
   Genes: Pput_1038

12. argininosuccinate synthase, EC 6.3.4.5
   L Aspartate + ATP + L Citrulline -> AMP + N omega L Arginino succinate + H + Diphosphate  (cytosol)
   Genes: Pput_1129

13. argininosuccinate lyase, EC 4.3.2.1
   N omega L Arginino succinate <-> L Arginine + Fumarate  (cytosol)
   Genes: Pput_0206

14. arginine decarboxylase, EC 4.1.1.19
   L Arginine + H -> Agmatine + CO2  (cytosol)
   Genes: Pput_0606

15. Arginyl tRNA synthetase, EC 6.1.1.19
   L Arginine + ATP + tRNA Arg R -> AMP + L Arginyl tRNA Arg + Diphosphate  (cytosol)
   Genes: Pput_4962

16. L Arginine pyruvate transaminase, EC 2.6.1.84
   L Arginine + Pyruvate <-> L Alanine + 2 Oxoarginine  (cytosol)
   Genes: Pput_2042

17. Oxoarginine decarboxylase, EC 4.1.1.75
   H + 2 Oxoarginine -> CO2 + 4 Guanidinobutanal  (cytosol)
   Genes: Pput_4329

18. 4 Guanidinobutanoate, EC 1.2.1.54
   4 Guanidinobutanal + H2O + NAD+ -> 4 Guanidinobutanoate + 2 H + Nicotinamide adenine dinucleotide reduced  (cytosol)
   Genes: Pput_5188

19. 4 guanidinobutanoate amidinohydrolase, EC 3.5.3.7
   4 Guanidinobutanoate + H2O -> 4 Aminobutanoate + Urea  (cytosol)
   Genes: Pput_1388

20. Arginine succinyltransferase, EC 2.3.1.109
   L Arginine + Succinyl CoA -> CoA + H + N2 Succinyl L arginine  (cytosol)
   Genes: Pput_1436 and Pput_1435

21. Succinylarginine dihydrolase, EC 2.6.1.69
   2 H + 2 H2O + N2 Succinyl L arginine -> CO2 + 2 Ammonium + N2 Succinyl L ornithine  (cytosol)
   Genes: Pput_1438

22. Succinylornithine transaminase, EC 2.6.1.81
   2 Oxoglutarate + N2 Succinyl L ornithine -> L Glutamate + N2 Succinyl L glutamate 5 semialdehyde  (cytosol)
   Genes: Pput_1434

23. Succinylglutamic semialdehyde dehydrogenase, EC 1.2.1.71
   H2O + NAD+ + N2 Succinyl L glutamate 5 semialdehyde -> 2 H + Nicotinamide adenine dinucleotide reduced + N2 Succinyl L glutamate  (cytosol)
   Genes: Pput_1437

24. Succinylglutamate desuccinylase, EC 3.5.1.96
   H2O + N2 Succinyl L glutamate -> L Glutamate + Succinate  (cytosol)
   Genes: Pput_1440